EMBL GEMs Achromobacter xylosoxidans NCTC10807: Glycerophospholipid metabolism
Organism: Achromobacter xylosoxidans NCTC10807
151 reactions and 26 genes.
The model file names no subsystems; reactions are grouped by the subsystem or pathway that their identifiers have in BiGG, VMH, KEGG or MetaCyc, so a group may be only a fragment of its pathway.

1. Acyl-(acyl carrier protein):phosphate acyltransferase (C12:0)
   Dodecanoyl-ACP (n-C12:0ACP) + H+ + Phosphate => Acyl carrier protein + Dodecanoly-phosphate (n-C12:0)  (cytosol)
   Genes: acpP [WP_005012191_1] and WP_026382573.1

2. Acyl-phosphate:glycerol-3-phosphate acyltransferase (C12:0)
   Dodecanoly-phosphate (n-C12:0) + Glycerol 3-phosphate => 1-dodecanoyl-sn-glycerol 3-phosphate + H+ + Phosphate  (cytosol)
   Genes: plsY [WP_006388155_1]

3. 1-tetradecanoyl-sn-glycerol 3-phosphate O-acyltransferase (n-C12:0), EC 2.3.1.51
   1-dodecanoyl-sn-glycerol 3-phosphate + Dodecanoyl-ACP (n-C12:0ACP) => Acyl carrier protein + 1,2-didodecanoyl-sn-glycerol 3-phosphate  (cytosol)
   Genes: I6I48_RS08970 [WP_006388858_1]

4. CDP-diacylglycerol synthetase (n-C12:0), EC 2.7.7.41
   CTP + H+ + 1,2-didodecanoyl-sn-glycerol 3-phosphate => CDP-1,2-didodecanoylglycerol + Diphosphate  (cytosol)
   Genes: WP_020927371.1

5. Phosphatidylglycerol synthase (n-C12:0), EC 2.7.8.5
   CDP-1,2-didodecanoylglycerol + Glycerol 3-phosphate => CMP + H+ + Phosphatidylglycerophosphate (didodecanoyl, n-C12:0)  (cytosol)
   Genes: pgsA [WP_020929024_1]

6. Phosphatidylglycerol phosphate phosphatase (n-C14:0), EC 3.1.3.27
   H2O + Phosphatidylglycerophosphate (didodecanoyl, n-C12:0) => Phosphatidylglycerol (didodecanoyl, n-C12:0) + Phosphate  (cytosol)
   Genes: I6I48_RS00005 [WP_006385958_1]

7. Phosphatidylserine syntase (n-C12:0), EC 2.7.8.8
   CDP-1,2-didodecanoylglycerol + L-Serine => CMP + H+ + Phosphatidylserine (didodecanoyl, n-C12:0)  (cytosol)
   Genes: pssA [WP_006389119_1]

8. Phosphatidylserine decarboxylase (n-C12:0), EC 4.1.1.65
   H+ + Phosphatidylserine (didodecanoyl, n-C12:0) => CO2 + Phosphatidylethanolamine (didodecanoyl, n-C12:0)  (cytosol)
   Genes: asd [WP_006386075_1]

9. Phosphatidate phosphatase (n-C12:0)
   H2O + 1,2-didodecanoyl-sn-glycerol 3-phosphate => 1,2-Diacyl-sn-glycerol (didodecanoyl, n-C12:0) + Phosphate  (cytosol)

10. Diacylglycerol kinase (n-C12:0)
   1,2-Diacyl-sn-glycerol (didodecanoyl, n-C12:0) + ATP => ADP + H+ + 1,2-didodecanoyl-sn-glycerol 3-phosphate  (cytosol)
   Genes: I6I48_RS32170 [WP_006385962_1] or WP_035184019.1

11. Acylphosphatase (C12:0)
   Dodecanoly-phosphate (n-C12:0) + H2O => Dodecanoate (n-C12:0) + 2 H+ + Phosphate  (cytosol)
   Genes: I6I48_RS04295 [WP_006389519_1]

12. 2-acyl-glycerophospho-ethanolamine acyltransferase (n-C12:0)
   2-Acyl-sn-glycero-3-phosphoethanolamine (n-C12:0) + ATP + Dodecanoate (n-C12:0) => AMP + Phosphatidylethanolamine (didodecanoyl, n-C12:0) + Diphosphate  (cytosol)
   Genes: WP_054482946.1

13. 2-acyl-glycerophospho-glycerol acyltransferase (n-C12:0)
   2-Acyl-sn-glycero-3-phosphoglycerol (n-C12:0) + ATP + Dodecanoate (n-C12:0) => AMP + Phosphatidylglycerol (didodecanoyl, n-C12:0) + Diphosphate  (cytosol)
   Genes: WP_054482946.1

14. Acyl-(acyl carrier protein):phosphate acyltransferase (C14:0)
   H+ + Myristoyl-ACP (n-C14:0ACP) + Phosphate => Acyl carrier protein + Tetradecanoyl-phosphate (n-C14:0)  (cytosol)
   Genes: acpP [WP_005012191_1] and WP_026382573.1

15. Acyl-phosphate:glycerol-3-phosphate acyltransferase (C14:0)
   Glycerol 3-phosphate + Tetradecanoyl-phosphate (n-C14:0) => 1-tetradecanoyl-sn-glycerol 3-phosphate + H+ + Phosphate  (cytosol)
   Genes: plsY [WP_006388155_1]

16. 1-tetradecanoyl-sn-glycerol 3-phosphate O-acyltransferase (n-C14:0), EC 2.3.1.51
   1-tetradecanoyl-sn-glycerol 3-phosphate + Myristoyl-ACP (n-C14:0ACP) => Acyl carrier protein + 1,2-ditetradecanoyl-sn-glycerol 3-phosphate  (cytosol)
   Genes: I6I48_RS08970 [WP_006388858_1]

17. CDP-diacylglycerol synthetase (n-C14:0), EC 2.7.7.41
   CTP + H+ + 1,2-ditetradecanoyl-sn-glycerol 3-phosphate => CDP-1,2-ditetradecanoylglycerol + Diphosphate  (cytosol)

18. Phosphatidylglycerol synthase (n-C14:0)
   CDP-1,2-ditetradecanoylglycerol + Glycerol 3-phosphate => CMP + H+ + Phosphatidylglycerophosphate (ditetradecanoyl, n-C14:0)  (cytosol)

19. Phosphatidate phosphatase (n-C14:0)
   H2O + 1,2-ditetradecanoyl-sn-glycerol 3-phosphate => 1,2-Diacyl-sn-glycerol (ditetradecanoyl, n-C14:0) + Phosphate  (cytosol)

20. Diacylglycerol kinase (n-C14:0)
   1,2-Diacyl-sn-glycerol (ditetradecanoyl, n-C14:0) + ATP => ADP + H+ + 1,2-ditetradecanoyl-sn-glycerol 3-phosphate  (cytosol)
   Genes: I6I48_RS32170 [WP_006385962_1] or WP_035184019.1

21. Acylphosphatase (C14:0)
   H2O + Tetradecanoyl-phosphate (n-C14:0) => 2 H+ + Phosphate + Tetradecanoate (n-C14:0)  (cytosol)
   Genes: I6I48_RS04295 [WP_006389519_1]

22. 2-acyl-glycerophospho-ethanolamine acyltransferase (n-C14:0)
   2-Acyl-sn-glycero-3-phosphoethanolamine (n-C14:0) + ATP + Tetradecanoate (n-C14:0) => AMP + Phosphatidylethanolamine (ditetradecanoyl, n-C14:0) + Diphosphate  (cytosol)
   Genes: WP_054482946.1

23. 2-acyl-glycerophospho-glycerol acyltransferase (n-C14:0)
   2-Acyl-sn-glycero-3-phosphoglycerol (n-C14:0) + ATP + Tetradecanoate (n-C14:0) => AMP + Phosphatidylglycerol (ditetradecanoyl, n-C14:0) + Diphosphate  (cytosol)
   Genes: WP_054482946.1

24. Acyl-(acyl carrier protein):phosphate acyltransferase (C14:1)
   H+ + Phosphate + Cis-tetradec-7-enoyl-[acyl-carrier protein] (n-C14:1) => Acyl carrier protein + Tetradecanoyl-phosphate (n-C14:1)  (cytosol)
   Genes: acpP [WP_005012191_1] and WP_026382573.1

25. Acyl-phosphate:glycerol-3-phosphate acyltransferase (C14:1)
   Glycerol 3-phosphate + Tetradecanoyl-phosphate (n-C14:1) => 1-tetradec-7-enoyl-sn-glycerol 3-phosphate + H+ + Phosphate  (cytosol)
   Genes: plsY [WP_006388155_1]

26. 1-tetradec-7-enoyl-sn-glycerol 3-phosphate O-acyltransferase (n-C14:1), EC 2.3.1.51
   1-tetradec-7-enoyl-sn-glycerol 3-phosphate + Cis-tetradec-7-enoyl-[acyl-carrier protein] (n-C14:1) => Acyl carrier protein + 1,2-ditetradec-7-enoyl-sn-glycerol 3-phosphate  (cytosol)
   Genes: I6I48_RS08970 [WP_006388858_1]

27. CDP-diacylglycerol synthetase (n-C14:1), EC 2.7.7.41
   CTP + H+ + 1,2-ditetradec-7-enoyl-sn-glycerol 3-phosphate => CDP-1,2-ditetradec-7-enoylglycerol + Diphosphate  (cytosol)

28. Phosphatidylglycerol synthase (n-C14:1)
   CDP-1,2-ditetradec-7-enoylglycerol + Glycerol 3-phosphate => CMP + H+ + Phosphatidylglycerophosphate (ditetradec-7-enoyl, n-C14:1)  (cytosol)

29. Phosphatidate phosphatase (n-C14:1)
   H2O + 1,2-ditetradec-7-enoyl-sn-glycerol 3-phosphate => 1,2-Diacyl-sn-glycerol (ditetradec-7-enoyl, n-C14:1) + Phosphate  (cytosol)

30. Diacylglycerol kinase (n-C14:1)
   1,2-Diacyl-sn-glycerol (ditetradec-7-enoyl, n-C14:1) + ATP => ADP + H+ + 1,2-ditetradec-7-enoyl-sn-glycerol 3-phosphate  (cytosol)
   Genes: I6I48_RS32170 [WP_006385962_1] or WP_035184019.1

31. Acylphosphatase (C14:1)
   H2O + Tetradecanoyl-phosphate (n-C14:1) => 2 H+ + Phosphate + Tetradecenoate (n-C14:1)  (cytosol)
   Genes: I6I48_RS04295 [WP_006389519_1]

32. 2-acyl-glycerophospho-ethanolamine acyltransferase (n-C14:1)
   2-Acyl-sn-glycero-3-phosphoethanolamine (n-C14:1) + ATP + Tetradecenoate (n-C14:1) => AMP + Phosphatidylethanolamine (ditetradec-7-enoyl, n-C14:1) + Diphosphate  (cytosol)
   Genes: WP_054482946.1

33. 2-acyl-glycerophospho-glycerol acyltransferase (n-C14:1)
   2-Acyl-sn-glycero-3-phosphoglycerol (n-C14:1) + ATP + Tetradecenoate (n-C14:1) => AMP + Phosphatidylglycerol (ditetradec-7-enoyl, n-C14:1) + Diphosphate  (cytosol)
   Genes: WP_054482946.1

34. Acyl-(acyl carrier protein):phosphate acyltransferase (C16:0)
   H+ + Palmitoyl-ACP (n-C16:0ACP) + Phosphate => Acyl carrier protein + Hexadecanoyl-phosphate (n-C16:0)  (cytosol)
   Genes: acpP [WP_005012191_1] and WP_026382573.1

35. Acyl-phosphate:glycerol-3-phosphate acyltransferase (C16:0)
   Glycerol 3-phosphate + Hexadecanoyl-phosphate (n-C16:0) => 1-hexadecanoyl-sn-glycerol 3-phosphate + H+ + Phosphate  (cytosol)
   Genes: plsY [WP_006388155_1]

36. 1-hexadecanoyl-sn-glycerol 3-phosphate O-acyltransferase (n-C16:0), EC 2.3.1.51
   1-hexadecanoyl-sn-glycerol 3-phosphate + Palmitoyl-ACP (n-C16:0ACP) => Acyl carrier protein + 1,2-dihexadecanoyl-sn-glycerol 3-phosphate  (cytosol)
   Genes: I6I48_RS08970 [WP_006388858_1] or WP_024068451.1

37. CDP-diacylglycerol synthetase (n-C16:0), EC 2.7.7.41
   CTP + H+ + 1,2-dihexadecanoyl-sn-glycerol 3-phosphate => CDP-1,2-dihexadecanoylglycerol + Diphosphate  (cytosol)
   Genes: WP_020927371.1

38. CDPPT160
   CDP-1,2-dihexadecanoylglycerol + Myo-Inositol => CMP + H+ + Phosphatidyl 1D myo inositol  (cytosol)

39. Phosphatidylglycerol synthase (n-C16:0), EC 2.7.8.5
   CDP-1,2-dihexadecanoylglycerol + Glycerol 3-phosphate => CMP + H+ + Phosphatidylglycerophosphate (dihexadecanoyl, n-C16:0)  (cytosol)
   Genes: pgsA [WP_020929024_1]

40. Phosphatidylglycerol phosphate phosphatase (n-C16:0), EC 3.1.3.27
   H2O + Phosphatidylglycerophosphate (dihexadecanoyl, n-C16:0) => Phosphatidylglycerol (dihexadecanoyl, n-C16:0) + Phosphate  (cytosol)
   Genes: I6I48_RS00005 [WP_006385958_1]

41. Phosphatidylserine syntase (n-C16:0), EC 2.7.8.8
   CDP-1,2-dihexadecanoylglycerol + L-Serine => CMP + H+ + Phosphatidylserine (dihexadecanoyl, n-C16:0)  (cytosol)
   Genes: pssA [WP_006389119_1]

42. Phosphatidylserine decarboxylase (n-C16:0), EC 4.1.1.65
   H+ + Phosphatidylserine (dihexadecanoyl, n-C16:0) => CO2 + Phosphatidylethanolamine (dihexadecanoyl, n-C16:0)  (cytosol)
   Genes: asd [WP_006386075_1]

43. Phosphatidate phosphatase (n-C16:0), EC 3.1.3.4
   H2O + 1,2-dihexadecanoyl-sn-glycerol 3-phosphate => 1,2-Diacyl-sn-glycerol (dihexadecanoyl, n-C16:0) + Phosphate  (cytosol)
   Genes: WP_024068092.1

44. Diacylglycerol kinase (n-C16:0), EC 2.7.1.107
   1,2-Diacyl-sn-glycerol (dihexadecanoyl, n-C16:0) + ATP => ADP + H+ + 1,2-dihexadecanoyl-sn-glycerol 3-phosphate  (cytosol)
   Genes: I6I48_RS32170 [WP_006385962_1] or WP_035184019.1

45. Acylphosphatase (C16:0)
   H2O + Hexadecanoyl-phosphate (n-C16:0) => 2 H+ + Hexadecanoate (n-C16:0) + Phosphate  (cytosol)
   Genes: I6I48_RS04295 [WP_006389519_1]

46. 2-acyl-glycerophospho-ethanolamine acyltransferase (n-C16:0), EC 2.3.1.40
   2-Acyl-sn-glycero-3-phosphoethanolamine (n-C16:0) + ATP + Hexadecanoate (n-C16:0) => AMP + Phosphatidylethanolamine (dihexadecanoyl, n-C16:0) + Diphosphate  (cytosol)
   Genes: WP_054482946.1

47. 2-acyl-glycerophospho-glycerol acyltransferase (n-C16:0)
   2-Acyl-sn-glycero-3-phosphoglycerol (n-C16:0) + ATP + Hexadecanoate (n-C16:0) => AMP + Phosphatidylglycerol (dihexadecanoyl, n-C16:0) + Diphosphate  (cytosol)
   Genes: WP_054482946.1

48. Acyl-(acyl carrier protein):phosphate acyltransferase (C16:1)
   H+ + Cis-hexadec-9-enoyl-[acyl-carrier protein] (n-C16:1) + Phosphate => Acyl carrier protein + Hexadecanoyl-phosphate (n-C16:1)  (cytosol)
   Genes: acpP [WP_005012191_1] and WP_026382573.1

49. Acyl-phosphate:glycerol-3-phosphate acyltransferase (C16:1)
   Glycerol 3-phosphate + Hexadecanoyl-phosphate (n-C16:1) => 1-hexadec-9-enoyl-sn-glycerol 3-phosphate + H+ + Phosphate  (cytosol)
   Genes: plsY [WP_006388155_1]

50. 1-hexadec-7-enoyl-sn-glycerol 3-phosphate O-acyltransferase (n-C16:1), EC 2.3.1.51
   1-hexadec-9-enoyl-sn-glycerol 3-phosphate + Cis-hexadec-9-enoyl-[acyl-carrier protein] (n-C16:1) => Acyl carrier protein + 1,2-dihexadec-9-enoyl-sn-glycerol 3-phosphate  (cytosol)
   Genes: I6I48_RS08970 [WP_006388858_1]

51. CDP-diacylglycerol synthetase (n-C16:1), EC 2.7.7.41
   CTP + H+ + 1,2-dihexadec-9-enoyl-sn-glycerol 3-phosphate => CDP-1,2-dihexadec-9-enoylglycerol + Diphosphate  (cytosol)
   Genes: WP_020927371.1

52. Phosphatidylglycerol synthase (n-C16:1), EC 2.7.8.5
   CDP-1,2-dihexadec-9-enoylglycerol + Glycerol 3-phosphate => CMP + H+ + Phosphatidylglycerophosphate (dihexadec-9-enoyl, n-C16:1)  (cytosol)
   Genes: pgsA [WP_020929024_1]

53. Phosphatidylglycerol phosphate phosphatase (n-C16:1), EC 3.1.3.27
   H2O + Phosphatidylglycerophosphate (dihexadec-9-enoyl, n-C16:1) => Phosphatidylglycerol (dihexadec-9-enoyl, n-C16:1) + Phosphate  (cytosol)
   Genes: I6I48_RS00005 [WP_006385958_1]

54. Phosphatidylserine syntase (n-C16:1), EC 2.7.8.8
   CDP-1,2-dihexadec-9-enoylglycerol + L-Serine => CMP + H+ + Phosphatidylserine (dihexadec-9-enoyl, n-C16:1)  (cytosol)
   Genes: pssA [WP_006389119_1]

55. Phosphatidylserine decarboxylase (n-C16:1), EC 4.1.1.65
   H+ + Phosphatidylserine (dihexadec-9-enoyl, n-C16:1) => CO2 + Phosphatidylethanolamine (dihexadec-9enoyl, n-C16:1)  (cytosol)
   Genes: asd [WP_006386075_1]

56. Phosphatidate phosphatase (n-C16:1)
   H2O + 1,2-dihexadec-9-enoyl-sn-glycerol 3-phosphate => 1,2-Diacyl-sn-glycerol (dihexadec-9-enoyl, n-C16:1) + Phosphate  (cytosol)

57. Diacylglycerol kinase (n-C16:1)
   1,2-Diacyl-sn-glycerol (dihexadec-9-enoyl, n-C16:1) + ATP => ADP + H+ + 1,2-dihexadec-9-enoyl-sn-glycerol 3-phosphate  (cytosol)
   Genes: I6I48_RS32170 [WP_006385962_1] or WP_035184019.1

58. Acylphosphatase (C16:1)
   H2O + Hexadecanoyl-phosphate (n-C16:1) => 2 H+ + Hexadecenoate (n-C16:1) + Phosphate  (cytosol)
   Genes: I6I48_RS04295 [WP_006389519_1]

59. 2-acyl-glycerophospho-ethanolamine acyltransferase (n-C16:1)
   2-Acyl-sn-glycero-3-phosphoethanolamine (n-C16:1) + ATP + Hexadecenoate (n-C16:1) => AMP + Phosphatidylethanolamine (dihexadec-9enoyl, n-C16:1) + Diphosphate  (cytosol)
   Genes: WP_054482946.1

60. 2-acyl-glycerophospho-glycerol acyltransferase (n-C16:1)
   2-Acyl-sn-glycero-3-phosphoglycerol (n-C16:1) + ATP + Hexadecenoate (n-C16:1) => AMP + Phosphatidylglycerol (dihexadec-9-enoyl, n-C16:1) + Diphosphate  (cytosol)
   Genes: WP_054482946.1

61. Acyl-(acyl carrier protein):phosphate acyltransferase (C18:0)
   H+ + Octadecanoyl-ACP (n-C18:0ACP) + Phosphate => Acyl carrier protein + Octadecanoyl-phosphate (n-C18:0)  (cytosol)
   Genes: acpP [WP_005012191_1] and WP_026382573.1

62. Acyl-phosphate:glycerol-3-phosphate acyltransferase (C18:0)
   Glycerol 3-phosphate + Octadecanoyl-phosphate (n-C18:0) => 1-octadecanoyl-sn-glycerol 3-phosphate + H+ + Phosphate  (cytosol)
   Genes: plsY [WP_006388155_1]

63. 1-octadecanoyl-sn-glycerol 3-phosphate O-acyltransferase (n-C18:0), EC 2.3.1.51
   1-octadecanoyl-sn-glycerol 3-phosphate + Octadecanoyl-ACP (n-C18:0ACP) => Acyl carrier protein + 1,2-dioctadecanoyl-sn-glycerol 3-phosphate  (cytosol)
   Genes: I6I48_RS08970 [WP_006388858_1]

64. CDP-diacylglycerol synthetase (n-C18:0), EC 2.7.7.41
   CTP + H+ + 1,2-dioctadecanoyl-sn-glycerol 3-phosphate => CDP-1,2-dioctadecanoylglycerol + Diphosphate  (cytosol)
   Genes: WP_020927371.1

65. Phosphatidylglycerol synthase (n-C18:0), EC 2.7.8.5
   CDP-1,2-dioctadecanoylglycerol + Glycerol 3-phosphate => CMP + H+ + Phosphatidylglycerophosphate (dioctadecanoyl, n-C18:0)  (cytosol)
   Genes: pgsA [WP_020929024_1]

66. Phosphatidylglycerol phosphate phosphatase (n-C18:0), EC 3.1.3.27
   H2O + Phosphatidylglycerophosphate (dioctadecanoyl, n-C18:0) => Phosphatidylglycerol (dioctadecanoyl, n-C18:0) + Phosphate  (cytosol)
   Genes: I6I48_RS00005 [WP_006385958_1]

67. Phosphatidylserine syntase (n-C18:0), EC 2.7.8.8
   CDP-1,2-dioctadecanoylglycerol + L-Serine => CMP + H+ + Phosphatidylserine (dioctadecanoyl, n-C18:0)  (cytosol)
   Genes: pssA [WP_006389119_1]

68. Phosphatidylserine decarboxylase (n-C18:0), EC 4.1.1.65
   H+ + Phosphatidylserine (dioctadecanoyl, n-C18:0) => CO2 + Phosphatidylethanolamine (dioctadecanoyl, n-C18:0)  (cytosol)
   Genes: asd [WP_006386075_1]

69. Phosphatidate phosphatase (n-C18:0)
   H2O + 1,2-dioctadecanoyl-sn-glycerol 3-phosphate => 1,2-Diacyl-sn-glycerol (dioctadecanoyl, n-C18:0) + Phosphate  (cytosol)

70. Diacylglycerol kinase (n-C18:0)
   1,2-Diacyl-sn-glycerol (dioctadecanoyl, n-C18:0) + ATP => ADP + H+ + 1,2-dioctadecanoyl-sn-glycerol 3-phosphate  (cytosol)
   Genes: I6I48_RS32170 [WP_006385962_1] or WP_035184019.1

71. Acylphosphatase (C18:0)
   H2O + Octadecanoyl-phosphate (n-C18:0) => 2 H+ + Octadecanoate (n-C18:0) + Phosphate  (cytosol)
   Genes: I6I48_RS04295 [WP_006389519_1]

72. 2-acyl-glycerophospho-ethanolamine acyltransferase (n-C18:0), EC 2.3.1.40
   2-Acyl-sn-glycero-3-phosphoethanolamine (n-C18:0) + ATP + Octadecanoate (n-C18:0) => AMP + Phosphatidylethanolamine (dioctadecanoyl, n-C18:0) + Diphosphate  (cytosol)
   Genes: WP_054482946.1

73. 2-acyl-glycerophospho-glycerol acyltransferase (n-C18:0)
   2-Acyl-sn-glycero-3-phosphoglycerol (n-C18:0) + ATP + Octadecanoate (n-C18:0) => AMP + Phosphatidylglycerol (dioctadecanoyl, n-C18:0) + Diphosphate  (cytosol)
   Genes: WP_054482946.1

74. Acyl-(acyl carrier protein):phosphate acyltransferase (C18:1)
   H+ + Cis-octadec-11-enoyl-[acyl-carrier protein] (n-C18:1) + Phosphate => Acyl carrier protein + Octadecanoyl-phosphate (n-C18:1)  (cytosol)
   Genes: acpP [WP_005012191_1] and WP_026382573.1

75. Acyl-phosphate:glycerol-3-phosphate acyltransferase (C18:1)
   Glycerol 3-phosphate + Octadecanoyl-phosphate (n-C18:1) => 1-octadec-11-enoyl-sn-glycerol 3-phosphate + H+ + Phosphate  (cytosol)
   Genes: plsY [WP_006388155_1]

76. 1-octadec-7-enoyl-sn-glycerol 3-phosphate O-acyltransferase (n-C18:1), EC 2.3.1.51
   1-octadec-11-enoyl-sn-glycerol 3-phosphate + Cis-octadec-11-enoyl-[acyl-carrier protein] (n-C18:1) => Acyl carrier protein + 1,2-dioctadec-11-enoyl-sn-glycerol 3-phosphate  (cytosol)
   Genes: I6I48_RS08970 [WP_006388858_1]

77. CDP-diacylglycerol synthetase (n-C18:1), EC 2.7.7.41
   CTP + H+ + 1,2-dioctadec-11-enoyl-sn-glycerol 3-phosphate => CDP-1,2-dioctadec-11-enoylglycerol + Diphosphate  (cytosol)
   Genes: WP_020927371.1

78. Phosphatidylglycerol synthase (n-C18:1), EC 2.7.8.5
   CDP-1,2-dioctadec-11-enoylglycerol + Glycerol 3-phosphate => CMP + H+ + Phosphatidylglycerophosphate (dioctadec-11-enoyl, n-C18:1)  (cytosol)
   Genes: pgsA [WP_020929024_1]

79. Phosphatidylglycerol phosphate phosphatase (n-C18:1), EC 3.1.3.27
   H2O + Phosphatidylglycerophosphate (dioctadec-11-enoyl, n-C18:1) => Phosphatidylglycerol (dioctadec-11-enoyl, n-C18:1) + Phosphate  (cytosol)
   Genes: I6I48_RS00005 [WP_006385958_1]

80. Phosphatidylserine syntase (n-C18:1), EC 2.7.8.8
   CDP-1,2-dioctadec-11-enoylglycerol + L-Serine => CMP + H+ + Phosphatidylserine (dioctadec-11-enoyl, n-C18:1)  (cytosol)
   Genes: pssA [WP_006389119_1]

81. Phosphatidylserine decarboxylase (n-C18:1), EC 4.1.1.65
   H+ + Phosphatidylserine (dioctadec-11-enoyl, n-C18:1) => CO2 + Phosphatidylethanolamine (dioctadec-11-enoyl, n-C18:1)  (cytosol)
   Genes: asd [WP_006386075_1]

82. Phosphatidate phosphatase (n-C18:1)
   H2O + 1,2-dioctadec-11-enoyl-sn-glycerol 3-phosphate => 1,2-Diacyl-sn-glycerol (dioctadec-11-enoyl, n-C18:1) + Phosphate  (cytosol)

83. Diacylglycerol kinase (n-C18:1)
   1,2-Diacyl-sn-glycerol (dioctadec-11-enoyl, n-C18:1) + ATP => ADP + H+ + 1,2-dioctadec-11-enoyl-sn-glycerol 3-phosphate  (cytosol)
   Genes: I6I48_RS32170 [WP_006385962_1] or WP_035184019.1

84. Acylphosphatase (C18:1)
   H2O + Octadecanoyl-phosphate (n-C18:1) => 2 H+ + Octadecenoate (n-C18:1) + Phosphate  (cytosol)
   Genes: I6I48_RS04295 [WP_006389519_1]

85. 2-acyl-glycerophospho-ethanolamine acyltransferase (n-C18:1)
   2-Acyl-sn-glycero-3-phosphoethanolamine (n-C18:1) + ATP + Octadecenoate (n-C18:1) => AMP + Phosphatidylethanolamine (dioctadec-11-enoyl, n-C18:1) + Diphosphate  (cytosol)
   Genes: WP_054482946.1

86. 2-acyl-glycerophospho-glycerol acyltransferase (n-C18:1)
   2-Acyl-sn-glycero-3-phosphoglycerol (n-C18:1) + ATP + Octadecenoate (n-C18:1) => AMP + Phosphatidylglycerol (dioctadec-11-enoyl, n-C18:1) + Diphosphate  (cytosol)
   Genes: WP_054482946.1

87. Aldose reductase (acetol)
   Acetol + H+ + NADH => (R)-Propane-1,2-diol + NAD+  (cytosol)
   Genes: WP_024069781.1

88. Glycerophosphodiester phosphodiesterase (Glycerophosphocholine), EC 3.1.4.46
   Sn-Glycero-3-phosphocholine + H2O => Choline + Glycerol 3-phosphate + H+  (cytosol)
   Genes: WP_006388171.1

89. Glycerol-3-phosphate dehydrogenase (NAD), EC 1.1.1.94
   Glycerol 3-phosphate + NAD+ <=> Dihydroxyacetone phosphate + H+ + NADH  (cytosol)
   Genes: WP_020926009.1 or WP_024067818.1 or WP_024069448.1

90. Glycerol-3-phosphate dehydrogenase (NADP), EC 1.1.1.94
   Dihydroxyacetone phosphate + H+ + NADPH => Glycerol 3-phosphate + NADP+  (cytosol)
   Genes: WP_020926009.1

91. Glycerophosphodiester phosphodiesterase (Glycerophosphoserine), EC 3.1.4.46
   Glycerophosphoserine + H2O => Glycerol 3-phosphate + H+ + L-Serine  (cytosol)
   Genes: WP_006388171.1

92. Glycerophosphodiester phosphodiesterase (Glycerophosphoglycerol), EC 3.1.4.46
   Glycerophosphoglycerol + H2O => Glycerol + Glycerol 3-phosphate + H+  (cytosol)
   Genes: WP_006388171.1

93. Glycerophosphodiester phosphodiesterase (Glycerophosphoinositol), EC 3.1.4.44
   Sn-Glycero-3-phospho-1-inositol + H2O => Glycerol 3-phosphate + H+ + Myo-Inositol  (cytosol)
   Genes: WP_006388171.1

94. Lysophospholipase L2 (2-acylglycerophosphoethanolamine, n-C16:0), EC 3.1.1.5
   2-Acyl-sn-glycero-3-phosphoethanolamine (n-C16:0) + H2O => Sn-Glycero-3-phosphoethanolamine + H+ + Hexadecanoate (n-C16:0)  (cytosol)
   Genes: WP_020925400.1

95. Glycerophosphodiester phosphodiesterase (Glycerophosphoethanolamine), EC 3.1.4.46
   Sn-Glycero-3-phosphoethanolamine + H2O => Ethanolamine + Glycerol 3-phosphate + H+  (cytosol)
   Genes: WP_006388171.1

96. Lysophospholipase L2 (2-acylglycerophosphoethanolamine, n-C18:0), EC 3.1.1.5
   2-Acyl-sn-glycero-3-phosphoethanolamine (n-C18:0) + H2O => Sn-Glycero-3-phosphoethanolamine + H+ + Octadecanoate (n-C18:0)  (cytosol)
   Genes: WP_020925400.1

97. Phosphatidylglycerol phosphate phosphatase (periplasm, n-C14:0), EC 3.1.3.27
   H2O + Phosphatidylglycerophosphate (didodecanoyl, n-C12:0) => Phosphatidylglycerol (didodecanoyl, n-C12:0) + Phosphate  (periplasm)
   Genes: I6I48_RS00005 [WP_006385958_1]

98. Cardiolipin synthase (periplasmic, n-C12:0)
   2 Phosphatidylglycerol (didodecanoyl, n-C12:0) <=> Cardiolipin (tetradodecanoyl, n-C12:0) + Glycerol  (periplasm)
   Genes: WP_024069736.1 or WP_024069927.1 or WP_054505099.1 or WP_058207640.1

99. Cardiolipin hydrolase (periplasm, n-C12:0)
   Cardiolipin (tetradodecanoyl, n-C12:0) + H2O => H+ + 1,2-didodecanoyl-sn-glycerol 3-phosphate + Phosphatidylglycerol (didodecanoyl, n-C12:0)  (periplasm)

100. Phospholipase A2 (phosphatidate, n-C12:0) (periplasm), EC 3.1.1.4
   H2O + 1,2-didodecanoyl-sn-glycerol 3-phosphate => 1-dodecanoyl-sn-glycerol 3-phosphate + Dodecanoate (n-C12:0) + H+  (periplasm)

101. Lysophospholipase L1 (2-acylglycerophosphotidate, n-C12:0) (periplasm), EC 3.1.1.5
   1-dodecanoyl-sn-glycerol 3-phosphate + H2O => Dodecanoate (n-C12:0) + Glycerol 3-phosphate + H+  (periplasm)
   Genes: WP_006388174.1

102. Phospholipase A1 (phosphatidylglycerol, n-C12:0) (periplasm)
   H2O + Phosphatidylglycerol (didodecanoyl, n-C12:0) => 2-Acyl-sn-glycero-3-phosphoglycerol (n-C12:0) + Dodecanoate (n-C12:0) + H+  (periplasm)

103. Cardiolipin synthase (periplasmic, n-C14:0)
   2 Phosphatidylglycerol (ditetradecanoyl, n-C14:0) <=> Cardiolipin (tetratetradecanoyl, n-C14:0) + Glycerol  (periplasm)
   Genes: WP_024069736.1 or WP_024069927.1 or WP_054505099.1 or WP_058207640.1

104. Cardiolipin hydrolase (periplasm, n-C14:0)
   Cardiolipin (tetratetradecanoyl, n-C14:0) + H2O => H+ + 1,2-ditetradecanoyl-sn-glycerol 3-phosphate + Phosphatidylglycerol (ditetradecanoyl, n-C14:0)  (periplasm)

105. Phospholipase A2 (phosphatidate, n-C14:0) (periplasm), EC 3.1.1.4
   H2O + 1,2-ditetradecanoyl-sn-glycerol 3-phosphate => 1-tetradecanoyl-sn-glycerol 3-phosphate + H+ + Tetradecanoate (n-C14:0)  (periplasm)

106. Lysophospholipase L1 (2-acylglycerophosphotidate, n-C14:0) (periplasm), EC 3.1.1.5
   1-tetradecanoyl-sn-glycerol 3-phosphate + H2O => Glycerol 3-phosphate + H+ + Tetradecanoate (n-C14:0)  (periplasm)
   Genes: WP_006388174.1

107. Phospholipase A1 (phosphatidylglycerol, n-C14:0) (periplasm)
   H2O + Phosphatidylglycerol (ditetradecanoyl, n-C14:0) => 2-Acyl-sn-glycero-3-phosphoglycerol (n-C14:0) + H+ + Tetradecanoate (n-C14:0)  (periplasm)

108. Cardiolipin synthase (periplasmic, n-C14:1)
   2 Phosphatidylglycerol (ditetradec-7-enoyl, n-C14:1) <=> Cardiolipin (tetratetradec-7-enoyl, n-C14:1) + Glycerol  (periplasm)
   Genes: WP_024069736.1 or WP_024069927.1 or WP_054505099.1 or WP_058207640.1

109. Cardiolipin hydrolase (periplasm, n-C14:1)
   Cardiolipin (tetratetradec-7-enoyl, n-C14:1) + H2O => H+ + 1,2-ditetradec-7-enoyl-sn-glycerol 3-phosphate + Phosphatidylglycerol (ditetradec-7-enoyl, n-C14:1)  (periplasm)

110. Phospholipase A2 (phosphatidate, n-C14:1) (periplasm), EC 3.1.1.4
   H2O + 1,2-ditetradec-7-enoyl-sn-glycerol 3-phosphate => 1-tetradec-7-enoyl-sn-glycerol 3-phosphate + H+ + Tetradecenoate (n-C14:1)  (periplasm)

111. Lysophospholipase L1 (2-acylglycerophosphotidate, n-C14:1) (periplasm), EC 3.1.1.5
   1-tetradec-7-enoyl-sn-glycerol 3-phosphate + H2O => Glycerol 3-phosphate + H+ + Tetradecenoate (n-C14:1)  (periplasm)
   Genes: WP_006388174.1

112. Phospholipase A1 (phosphatidylglycerol, n-C14:1) (periplasm)
   H2O + Phosphatidylglycerol (ditetradec-7-enoyl, n-C14:1) => 2-Acyl-sn-glycero-3-phosphoglycerol (n-C14:1) + H+ + Tetradecenoate (n-C14:1)  (periplasm)

113. Cardiolipin synthase (periplasmic, n-C16:0)
   2 Phosphatidylglycerol (dihexadecanoyl, n-C16:0) <=> Cardiolipin (tetrahexadecanoyl, n-C16:0) + Glycerol  (periplasm)
   Genes: WP_024069736.1 or WP_024069927.1 or WP_054505099.1 or WP_058207640.1

114. Cardiolipin hydrolase (periplasm, n-C16:0)
   Cardiolipin (tetrahexadecanoyl, n-C16:0) + H2O => H+ + 1,2-dihexadecanoyl-sn-glycerol 3-phosphate + Phosphatidylglycerol (dihexadecanoyl, n-C16:0)  (periplasm)

115. Phospholipase A2 (phosphatidate, n-C16:0) (periplasm), EC 3.1.1.4
   H2O + 1,2-dihexadecanoyl-sn-glycerol 3-phosphate => 1-hexadecanoyl-sn-glycerol 3-phosphate + H+ + Hexadecanoate (n-C16:0)  (periplasm)

116. Lysophospholipase L1 (2-acylglycerophosphotidate, n-C16:0) (periplasm), EC 3.1.1.5
   1-hexadecanoyl-sn-glycerol 3-phosphate + H2O => Glycerol 3-phosphate + H+ + Hexadecanoate (n-C16:0)  (periplasm)
   Genes: WP_006388174.1

117. Phospholipase A1 (phosphatidylglycerol, n-C16:0) (periplasm)
   H2O + Phosphatidylglycerol (dihexadecanoyl, n-C16:0) => 2-Acyl-sn-glycero-3-phosphoglycerol (n-C16:0) + H+ + Hexadecanoate (n-C16:0)  (periplasm)

118. Cardiolipin synthase (periplasmic, n-C16:1)
   2 Phosphatidylglycerol (dihexadec-9-enoyl, n-C16:1) <=> Cardiolipin (tetrahexadec-9-enoyl, n-C16:1) + Glycerol  (periplasm)
   Genes: WP_024069736.1 or WP_024069927.1 or WP_054505099.1 or WP_058207640.1

119. Cardiolipin hydrolase (periplasm, n-C16:1)
   Cardiolipin (tetrahexadec-9-enoyl, n-C16:1) + H2O => H+ + 1,2-dihexadec-9-enoyl-sn-glycerol 3-phosphate + Phosphatidylglycerol (dihexadec-9-enoyl, n-C16:1)  (periplasm)

120. Phospholipase A2 (phosphatidate, n-C16:1) (periplasm)
   H2O + 1,2-dihexadec-9-enoyl-sn-glycerol 3-phosphate => 1-hexadec-9-enoyl-sn-glycerol 3-phosphate + H+ + Hexadecenoate (n-C16:1)  (periplasm)

121. Lysophospholipase L1 (2-acylglycerophosphotidate, n-C16:1) (periplasm)
   1-hexadec-9-enoyl-sn-glycerol 3-phosphate + H2O => Glycerol 3-phosphate + H+ + Hexadecenoate (n-C16:1)  (periplasm)
   Genes: WP_006388174.1

122. Phospholipase A1 (phosphatidylglycerol, n-C16:1) (periplasm)
   H2O + Phosphatidylglycerol (dihexadec-9-enoyl, n-C16:1) => 2-Acyl-sn-glycero-3-phosphoglycerol (n-C16:1) + H+ + Hexadecenoate (n-C16:1)  (periplasm)

123. Cardiolipin synthase (periplasmic, n-C18:0)
   2 Phosphatidylglycerol (dioctadecanoyl, n-C18:0) <=> Cardiolipin (tetraoctadecanoyl, n-C18:0) + Glycerol  (periplasm)
   Genes: WP_024069736.1 or WP_024069927.1 or WP_054505099.1 or WP_058207640.1

124. Cardiolipin hydrolase (periplasm, n-C18:0)
   Cardiolipin (tetraoctadecanoyl, n-C18:0) + H2O => H+ + 1,2-dioctadecanoyl-sn-glycerol 3-phosphate + Phosphatidylglycerol (dioctadecanoyl, n-C18:0)  (periplasm)

125. Phospholipase A2 (phosphatidate, n-C18:0) (periplasm), EC 3.1.1.4
   H2O + 1,2-dioctadecanoyl-sn-glycerol 3-phosphate => 1-octadecanoyl-sn-glycerol 3-phosphate + H+ + Octadecanoate (n-C18:0)  (periplasm)

126. Lysophospholipase L1 (2-acylglycerophosphotidate, n-C18:0) (periplasm), EC 3.1.1.5
   1-octadecanoyl-sn-glycerol 3-phosphate + H2O => Glycerol 3-phosphate + H+ + Octadecanoate (n-C18:0)  (periplasm)
   Genes: WP_006388174.1

127. Phospholipase A1 (phosphatidylglycerol, n-C18:0) (periplasm)
   H2O + Phosphatidylglycerol (dioctadecanoyl, n-C18:0) => 2-Acyl-sn-glycero-3-phosphoglycerol (n-C18:0) + H+ + Octadecanoate (n-C18:0)  (periplasm)

128. Cardiolipin synthase (periplasmic, n-C18:1)
   2 Phosphatidylglycerol (dioctadec-11-enoyl, n-C18:1) <=> Cardiolipin (tetraoctadec-11-enoyl, n-C18:1) + Glycerol  (periplasm)
   Genes: WP_024069736.1 or WP_024069927.1 or WP_054505099.1 or WP_058207640.1

129. Cardiolipin hydrolase (periplasm, n-C18:1)
   Cardiolipin (tetraoctadec-11-enoyl, n-C18:1) + H2O => H+ + 1,2-dioctadec-11-enoyl-sn-glycerol 3-phosphate + Phosphatidylglycerol (dioctadec-11-enoyl, n-C18:1)  (periplasm)

130. Phospholipase A2 (phosphatidate, n-C18:1) (periplasm)
   H2O + 1,2-dioctadec-11-enoyl-sn-glycerol 3-phosphate => 1-octadec-11-enoyl-sn-glycerol 3-phosphate + H+ + Octadecenoate (n-C18:1)  (periplasm)

131. Lysophospholipase L1 (2-acylglycerophosphotidate, n-C18:1) (periplasm)
   1-octadec-11-enoyl-sn-glycerol 3-phosphate + H2O => Glycerol 3-phosphate + H+ + Octadecenoate (n-C18:1)  (periplasm)
   Genes: WP_006388174.1

132. Phospholipase A1 (phosphatidylglycerol, n-C18:1) (periplasm)
   H2O + Phosphatidylglycerol (dioctadec-11-enoyl, n-C18:1) => 2-Acyl-sn-glycero-3-phosphoglycerol (n-C18:1) + H+ + Octadecenoate (n-C18:1)  (periplasm)

133. Phosphatidylglycerol phosphate phosphatase (periplasm, n-C14:0)
   H2O + Phosphatidylglycerophosphate (ditetradecanoyl, n-C14:0) => Phosphatidylglycerol (ditetradecanoyl, n-C14:0) + Phosphate  (periplasm)

134. Phosphatidylglycerol phosphate phosphatase (periplasm, n-C14:1)
   H2O + Phosphatidylglycerophosphate (ditetradec-7-enoyl, n-C14:1) => Phosphatidylglycerol (ditetradec-7-enoyl, n-C14:1) + Phosphate  (periplasm)

135. Phosphatidylglycerol phosphate phosphatase (periplasm, n-C16:0), EC 3.1.3.27
   H2O + Phosphatidylglycerophosphate (dihexadecanoyl, n-C16:0) => Phosphatidylglycerol (dihexadecanoyl, n-C16:0) + Phosphate  (periplasm)
   Genes: I6I48_RS00005 [WP_006385958_1]

136. Phosphatidylglycerol phosphate phosphatase (periplasm, n-C16:1), EC 3.1.3.27
   H2O + Phosphatidylglycerophosphate (dihexadec-9-enoyl, n-C16:1) => Phosphatidylglycerol (dihexadec-9-enoyl, n-C16:1) + Phosphate  (periplasm)
   Genes: I6I48_RS00005 [WP_006385958_1]

137. Phosphatidylglycerol phosphate phosphatase (periplasm, n-C18:0), EC 3.1.3.27
   H2O + Phosphatidylglycerophosphate (dioctadecanoyl, n-C18:0) => Phosphatidylglycerol (dioctadecanoyl, n-C18:0) + Phosphate  (periplasm)
   Genes: I6I48_RS00005 [WP_006385958_1]

138. Phosphatidylglycerol phosphate phosphatase (periplasm, n-C18:1), EC 3.1.3.27
   H2O + Phosphatidylglycerophosphate (dioctadec-11-enoyl, n-C18:1) => Phosphatidylglycerol (dioctadec-11-enoyl, n-C18:1) + Phosphate  (periplasm)
   Genes: I6I48_RS00005 [WP_006385958_1]

139. Phospholipase A1 (phosphatidylethanolamine, n-C12:0) (periplasm)
   H2O + Phosphatidylethanolamine (didodecanoyl, n-C12:0) => 2-Acyl-sn-glycero-3-phosphoethanolamine (n-C12:0) + Dodecanoate (n-C12:0) + H+  (periplasm)

140. Phospholipase A1 (phosphatidylethanolamine, n-C14:0) (periplasm)
   H2O + Phosphatidylethanolamine (ditetradecanoyl, n-C14:0) => 2-Acyl-sn-glycero-3-phosphoethanolamine (n-C14:0) + H+ + Tetradecanoate (n-C14:0)  (periplasm)

141. Phospholipase A1 (phosphatidylethanolamine, n-C14:1) (periplasm)
   H2O + Phosphatidylethanolamine (ditetradec-7-enoyl, n-C14:1) => 2-Acyl-sn-glycero-3-phosphoethanolamine (n-C14:1) + H+ + Tetradecenoate (n-C14:1)  (periplasm)

142. Phospholipase A1 (phosphatidylethanolamine, n-C16:0) (periplasm), EC 3.1.1.32
   H2O + Phosphatidylethanolamine (dihexadecanoyl, n-C16:0) => 2-Acyl-sn-glycero-3-phosphoethanolamine (n-C16:0) + H+ + Hexadecanoate (n-C16:0)  (periplasm)

143. Phospholipase A1 (phosphatidylethanolamine, n-C16:1) (periplasm)
   H2O + Phosphatidylethanolamine (dihexadec-9enoyl, n-C16:1) => 2-Acyl-sn-glycero-3-phosphoethanolamine (n-C16:1) + H+ + Hexadecenoate (n-C16:1)  (periplasm)

144. Phospholipase A1 (phosphatidylethanolamine, n-C18:0) (periplasm), EC 3.1.1.32
   H2O + Phosphatidylethanolamine (dioctadecanoyl, n-C18:0) => 2-Acyl-sn-glycero-3-phosphoethanolamine (n-C18:0) + H+ + Octadecanoate (n-C18:0)  (periplasm)

145. Phospholipase A1 (phosphatidylethanolamine, n-C18:1) (periplasm)
   H2O + Phosphatidylethanolamine (dioctadec-11-enoyl, n-C18:1) => 2-Acyl-sn-glycero-3-phosphoethanolamine (n-C18:1) + H+ + Octadecenoate (n-C18:1)  (periplasm)

146. Phospholipase A2 (phosphatidylethanolamine, n-C12:0) (periplasm)
   H2O + Phosphatidylethanolamine (didodecanoyl, n-C12:0) => 1-Acyl-sn-glycero-3-phosphoethanolamine (n-C12:0) + Dodecanoate (n-C12:0) + H+  (periplasm)

147. Lysophospholipase L1 (2-acylglycerophosphoethanolamine, n-C12:0) (periplasm)
   1-Acyl-sn-glycero-3-phosphoethanolamine (n-C12:0) + H2O => Dodecanoate (n-C12:0) + Sn-Glycero-3-phosphoethanolamine + H+  (periplasm)
   Genes: WP_006388174.1

148. Phospholipase A2 (phosphatidylethanolamine, n-C16:1) (periplasm)
   H2O + Phosphatidylethanolamine (dihexadec-9enoyl, n-C16:1) => 1-Acyl-sn-glycero-3-phosphoethanolamine (n-C16:1) + H+ + Hexadecenoate (n-C16:1)  (periplasm)

149. Lysophospholipase L1 (2-acylglycerophosphoethanolamine, n-C16:1) (periplasm)
   1-Acyl-sn-glycero-3-phosphoethanolamine (n-C16:1) + H2O => Sn-Glycero-3-phosphoethanolamine + H+ + Hexadecenoate (n-C16:1)  (periplasm)
   Genes: WP_006388174.1

150. Phospholipase A2 (phosphatidylethanolamine, n-C18:1) (periplasm)
   H2O + Phosphatidylethanolamine (dioctadec-11-enoyl, n-C18:1) => 1-Acyl-sn-glycero-3-phosphoethanolamine (n-C18:1) + H+ + Octadecenoate (n-C18:1)  (periplasm)

151. Lysophospholipase L1 (2-acylglycerophosphoethanolamine, n-C18:1) (periplasm)
   1-Acyl-sn-glycero-3-phosphoethanolamine (n-C18:1) + H2O => Sn-Glycero-3-phosphoethanolamine + H+ + Octadecenoate (n-C18:1)  (periplasm)
   Genes: WP_006388174.1